One subsystem of Clostridium_sp_M62 (aitorres2/Analysis-of-Metabolic-Interactions-in-a-Synthetic-Consortium-Including-Butyrogenic-Gut-Microbes), a genome-scale metabolic model of an organism or community that the file does not name: 43 reactions and 11 genes.

1. 2-phospho-D-glycerate hydro-lyase (phosphoenolpyruvate-forming), EC 4.2.1.11
   2-Phospho-D-glycerate <-> H2O + Phosphoenolpyruvate  (cytosol)
   Genes: contig_7_3044_1785

2. ATP:pyruvate 2-O-phosphotransferase, EC 2.7.1.40
   H+ + ADP + Phosphoenolpyruvate -> Pyruvate + ATP  (cytosol)
   Genes: contig_13_45896_44553

3. ATP:pyruvate,water phosphotransferase, EC 2.7.9.2
   H2O + Pyruvate + ATP -> Phosphate + 3 H+ + AMP + Phosphoenolpyruvate  (cytosol)

4. GTP:pyruvate 2-O-phosphotransferase, EC 2.7.1.40
   H+ + Phosphoenolpyruvate + GDP -> Pyruvate + GTP  (cytosol)
   Genes: contig_13_45896_44553

5. CTP:pyruvate 2-O-phosphotransferase, EC 2.7.1.40
   H+ + Phosphoenolpyruvate + CDP -> Pyruvate + CTP  (cytosol)
   Genes: contig_13_45896_44553

6. CTP:D-fructose-6-phosphate 1-phosphotransferase, EC 2.7.1.11
   CTP + D-fructose-6-phosphate -> H+ + CDP + D-fructose-1,6-bisphosphate  (cytosol)
   Genes: contig_12_425148_424189 or contig_16_58514_57441

7. D-Fructose-1,6-bisphosphate 1-phosphohydrolase, EC 3.1.3.11
   H2O + D-fructose-1,6-bisphosphate -> Phosphate + D-fructose-6-phosphate  (cytosol)
   Genes: contig_29_99792_97876

8. ATP:D-fructose-6-phosphate 1-phosphotransferase, EC 2.7.1.11
   ATP + D-fructose-6-phosphate -> H+ + ADP + D-fructose-1,6-bisphosphate  (cytosol)
   Genes: contig_12_425148_424189 or contig_16_58514_57441

9. D-fructose-1,6-bisphosphate D-glyceraldehyde-3-phosphate-lyase (glycerone-phosphate-forming), EC 4.1.2.13, 4.1.2.7
   D-fructose-1,6-bisphosphate <-> Glycerone-phosphate + Glyceraldehyde3-phosphate  (cytosol)
   Genes: contig_36_116684_115827

10. D-glyceraldehyde-3-phosphate aldose-ketose-isomerase, EC 5.3.1.1
   Glyceraldehyde3-phosphate <-> Glycerone-phosphate  (cytosol)
   Genes: contig_13_22488_21751

11. Sedoheptulose 1,7-bisphosphate D-glyceraldehyde-3-phosphate-lyase, EC 4.1.2.13, 4.1.2.7
   Sedoheptulose 1,7-bisphosphate <-> Glycerone-phosphate + D-Erythrose4-phosphate  (cytosol)
   Genes: contig_36_116684_115827

12. D-Fructose 1-phosphate D-glyceraldehyde-3-phosphate-lyase, EC 4.1.2.13, 4.1.2.7
   D-fructose-1-phosphate <-> Glycerone-phosphate + D-Glyceraldehyde  (cytosol)
   Genes: contig_36_116684_115827

13. beta-D-fructose-1,6-bisphosphate D-glyceraldehyde-3-phosphate-lyase (glycerone-phosphate-forming), EC 4.1.2.13, 4.1.2.7
   1,6-di-O-phosphonato-beta-D-fructofuranose <-> Glycerone-phosphate + Glyceraldehyde3-phosphate  (cytosol)
   Genes: contig_36_116684_115827

14. D-Glyceraldehyde-3-phosphate:NAD+ oxidoreductase(phosphorylating), EC 1.2.1.12
   Phosphate + NAD + Glyceraldehyde3-phosphate <-> H+ + NADH + 1,3-Bisphospho-D-glycerate  (cytosol)
   Genes: contig_13_24986_23979

15. ATP:3-phospho-D-glycerate 1-phosphotransferase, EC 2.7.2.3
   ATP + 3-Phosphoglycerate <-> ADP + 1,3-Bisphospho-D-glycerate  (cytosol)
   Genes: contig_13_23804_22605

16. UTP:D-fructose-6-phosphate 1-phosphotransferase, EC 2.7.1.11
   UTP + D-fructose-6-phosphate -> H+ + UDP + D-fructose-1,6-bisphosphate  (cytosol)
   Genes: contig_12_425148_424189 or contig_16_58514_57441

17. ITP:D-fructose-6-phosphate 1-phosphotransferase, EC 2.7.1.11
   ITP + D-fructose-6-phosphate -> H+ + IDP + D-fructose-1,6-bisphosphate  (cytosol)
   Genes: contig_12_425148_424189 or contig_16_58514_57441

18. ITP:pyruvate 2-O-phosphotransferase, EC 2.7.1.40
   H+ + Phosphoenolpyruvate + IDP -> Pyruvate + ITP  (cytosol)
   Genes: contig_13_45896_44553

19. ITP:Sedoheptulose 7-phosphate 1-phosphotransferase, EC 2.7.1.11
   ITP + Sedoheptulose7-phosphate -> H+ + IDP + Sedoheptulose 1,7-bisphosphate  (cytosol)
   Genes: contig_12_425148_424189 or contig_16_58514_57441

20. ITP:D-Tagatose 6-phosphate 1-phosphotransferase, EC 2.7.1.11
   ITP + D-Tagatose 6-phosphate -> H+ + IDP + D-Tagatose 1,6-biphosphate  (cytosol)
   Genes: contig_12_425148_424189 or contig_16_58514_57441

21. ITP:D-fructose-6-phosphate 1-phosphotransferase, EC 2.7.1.11
   ITP + 6-O-phosphonato-beta-D-fructofuranose -> H+ + IDP + 1,6-di-O-phosphonato-beta-D-fructofuranose  (cytosol)
   Genes: contig_12_425148_424189 or contig_16_58514_57441

22. beta-D-Fructose 1,6-bisphosphate 1-phosphohydrolase, EC 3.1.3.11
   H2O + 1,6-di-O-phosphonato-beta-D-fructofuranose -> Phosphate + 6-O-phosphonato-beta-D-fructofuranose  (cytosol)
   Genes: contig_29_99792_97876

23. CTP:D-fructose-6-phosphate 1-phosphotransferase, EC 2.7.1.11
   CTP + 6-O-phosphonato-beta-D-fructofuranose -> H+ + CDP + 1,6-di-O-phosphonato-beta-D-fructofuranose  (cytosol)
   Genes: contig_12_425148_424189 or contig_16_58514_57441

24. Fructose-bisphosphatase, EC 3.1.3.11
   H2O + 1,6-di-O-phosphonato-beta-D-fructofuranose -> Phosphate + D-fructose-6-phosphate  (cytosol)
   Genes: contig_29_99792_97876

25. D-glucose-6-phosphate aldose-ketose-isomerase, EC 5.3.1.9
   D-glucose-6-phosphate <-> D-fructose-6-phosphate  (cytosol)
   Genes: contig_16_209259_207955

26. beta-D-Glucose 6-phosphate ketol-isomerase, EC 5.3.1.9
   beta-D-Glucose 6-phosphate <-> D-fructose-6-phosphate  (cytosol)
   Genes: contig_16_209259_207955

27. UTP:D-fructose-6-phosphate 1-phosphotransferase, EC 2.7.1.11
   UTP + 6-O-phosphonato-beta-D-fructofuranose -> H+ + UDP + 1,6-di-O-phosphonato-beta-D-fructofuranose  (cytosol)
   Genes: contig_12_425148_424189 or contig_16_58514_57441

28. alpha-D-Glucose 6-phosphate ketol-isomerase, EC 5.3.1.9
   6-O-phosphonato-alpha-D-glucopyranose <-> 6-O-phosphonato-beta-D-fructofuranose  (cytosol)
   Genes: contig_16_209259_207955

29. ATP:D-fructose-6-phosphate 1-phosphotransferase, EC 2.7.1.11
   ATP + 6-O-phosphonato-beta-D-fructofuranose -> H+ + ADP + 1,6-di-O-phosphonato-beta-D-fructofuranose  (cytosol)
   Genes: contig_12_425148_424189 or contig_16_58514_57441

30. CTP:Sedoheptulose 7-phosphate 1-phosphotransferase, EC 2.7.1.11
   CTP + Sedoheptulose7-phosphate -> H+ + CDP + Sedoheptulose 1,7-bisphosphate  (cytosol)
   Genes: contig_12_425148_424189 or contig_16_58514_57441

31. CTP:D-Tagatose 6-phosphate 1-phosphotransferase, EC 2.7.1.11
   CTP + D-Tagatose 6-phosphate -> H+ + CDP + D-Tagatose 1,6-biphosphate  (cytosol)
   Genes: contig_12_425148_424189 or contig_16_58514_57441

32. UTP:pyruvate 2-O-phosphotransferase, EC 2.7.1.40
   H+ + UDP + Phosphoenolpyruvate -> Pyruvate + UTP  (cytosol)
   Genes: contig_13_45896_44553

33. UTP:Sedoheptulose 7-phosphate 1-phosphotransferase, EC 2.7.1.11
   UTP + Sedoheptulose7-phosphate -> H+ + UDP + Sedoheptulose 1,7-bisphosphate  (cytosol)
   Genes: contig_12_425148_424189 or contig_16_58514_57441

34. UTP:D-Tagatose 6-phosphate 1-phosphotransferase, EC 2.7.1.11
   UTP + D-Tagatose 6-phosphate -> H+ + UDP + D-Tagatose 1,6-biphosphate  (cytosol)
   Genes: contig_12_425148_424189 or contig_16_58514_57441

35. dATP:pyruvate 2-O-phosphotransferase, EC 2.7.1.40
   H+ + Phosphoenolpyruvate + dADP -> Pyruvate + dATP  (cytosol)
   Genes: contig_13_45896_44553

36. dGTP:pyruvate 2-O-phosphotransferase, EC 2.7.1.40
   H+ + Phosphoenolpyruvate + dGDP -> Pyruvate + dGTP  (cytosol)
   Genes: contig_13_45896_44553

37. NTP:pyruvate O2-phosphotransferase, EC 2.7.1.40
   H+ + Phosphoenolpyruvate + NDP -> Pyruvate + NTP  (cytosol)
   Genes: contig_13_45896_44553

38. 2,3-bisphospho-D-glycerate 2-phosphohydrolase, EC 5.4.2.11, 3.1.3.13
   H2O + DPG -> Phosphate + 2 H+ + 3-Phosphoglycerate  (cytosol)

39. 2-Phospho-D-glycerate 2,3-phosphomutase, EC 5.4.2.12
   2-Phospho-D-glycerate <-> 3-Phosphoglycerate  (cytosol)
   Genes: contig_13_17809_16277

40. ATP:Sedoheptulose 7-phosphate 1-phosphotransferase, EC 2.7.1.11
   ATP + Sedoheptulose7-phosphate -> H+ + ADP + Sedoheptulose 1,7-bisphosphate  (cytosol)
   Genes: contig_12_425148_424189 or contig_16_58514_57441

41. alpha-D-Glucose 6-phosphate ketol-isomerase, EC 5.3.1.9
   D-glucose-6-phosphate <-> beta-D-Glucose 6-phosphate  (cytosol)
   Genes: contig_16_209259_207955

42. ATP:D-tagatose-6-phosphate 1-phosphotransferase, EC 2.7.1.11
   ATP + D-Tagatose 6-phosphate -> H+ + ADP + D-Tagatose 1,6-biphosphate  (cytosol)
   Genes: contig_12_425148_424189 or contig_16_58514_57441

43. 3-Phospho-D-erythronate hydro-lyase, EC 4.2.1.11
   3-Phospho-D-erythronate <-> H2O + Phosphoenol-4-deoxy-3-tetrulosonate  (cytosol)
   Genes: contig_7_3044_1785

Subsystem: glycolysis I (from glucose 6-phosphate)